Lactobacillus acidophilus strain VKMV-2020D (Tjmoutinho/Lactobacillus): genome-scale metabolic model of Lactobacillus acidophilus
File 1579.60.xml in the GitHub repository Tjmoutinho/Lactobacillus.

The model has 398 reactions, 418 metabolites and 3 genes. Metabolites by compartment: cytosol 348, extracellular 70.
The model file names no subsystems; reactions are grouped by the subsystem or pathway that their identifiers have in BiGG, VMH, KEGG or MetaCyc, so a group may be only a fragment of its pathway.

Subsystems (reactions, genes):
- Reactions with no subsystem: 136, 0
- Exchange and demand reactions: 74, 0
- Transport: 70, 0
- Porphyrin and chlorophyll metabolism: 25, 0
- Ubiquinone and other terpenoid-quinone biosynthesis: 10, 0
- Pyrimidine metabolism: 6, 0
- Amino sugar and nucleotide sugar metabolism: 5, 0
- Purine metabolism: 4, 1
- Terpenoid backbone biosynthesis: 4, 0
- Lysine biosynthesis: 3, 0
- Glycerophospholipid metabolism: 3, 0
- Peptidoglycan biosynthesis: 3, 0
- Glutathione metabolism: 3, 0
- One carbon pool by folate: 3, 0
- Alanine, aspartate and glutamate metabolism: 3, 0
- Nicotinate and nicotinamide metabolism: 3, 0
- Starch and sucrose metabolism: 2, 1
- Fatty acid biosynthesis: 2, 0
- Valine, leucine and isoleucine degradation: 2, 0
- Glycine, serine and threonine metabolism: 2, 0
- Nitrogen metabolism: 2, 0
- Steroid biosynthesis: 2, 0
- D-Glutamine and D-glutamate metabolism: 2, 0
- Riboflavin metabolism: 2, 0
- Pantothenate and CoA biosynthesis: 2, 0
- Methane metabolism: 1, 1
- Arginine and proline metabolism: 1, 0
- Galactose metabolism: 1, 1
- Lysine degradation: 1, 0
- Pentose phosphate pathway: 1, 1
- sedoheptulose bisphosphate bypass: 1, 1
- enterobacterial common antigen biosynthesis: 1, 0
- superpathway of ergosterol biosynthesis I: 1, 0
- trehalose biosynthesis I: 1, 0
- D-Alanine metabolism: 1, 0
- superpathway of chorismate metabolism: 1, 0
- Cysteine and methionine metabolism: 1, 0
- Glyoxylate and dicarboxylate metabolism: 1, 0
- ATP biosynthesis: 1, 0
- Glycolysis / Gluconeogenesis: 1, 0
- Propanoate metabolism: 1, 0
- Valine, leucine and isoleucine biosynthesis: 1, 0
- hydrogen oxidation III (anaerobic, NADP): 1, 0
- L-leucine degradation I: 1, 0
- poly(ribitol phosphate) wall teichoic acid biosynthesis I (B. subtilis): 1, 0
- superpathway of phospholipid biosynthesis I (bacteria): 1, 0
- Pyruvate metabolism: 1, 0
- Sulfur metabolism: 1, 0
- L-isoleucine degradation I: 1, 0
- Vitamin B6 metabolism: 1, 0

Biomass reaction GramPositiveBiomass auto biomass: 41.2914 ATP + 0.00793966 NAD + 0.00793966 NADP + 0.00793966 CoA + 0.00793966 FAD + 0.00793966 Pyridoxal phosphate + 0.00793966 S-Adenosyl-L-methionine + 0.261005 L-Glutamate + 0.00793966 Heme + 0.00793966 Mn2+ + 0.409331 Glycine + 0.00793966 Zn2+ + 0.267561 L-Alanine + 0.0424026 GTP + 0.323695 L-Lysine + 0.148326 L-Aspartate + 0.00793966 GSH + 0.00793966 Sulfate + 0.193398 L-Arginine + 0.0261242 CTP + 0.261005 L-Glutamine + 0.216753 L-Serine + 0.00793966 TPP + 0.00793966 Cu2+ + 0.113498 L-Methionine + 0.0282247 UTP + 0.00793966 Ca2+ + 0.0544956 L-Tryptophan + 0.176189 L-Phenylalanine + 41.257 H+ + 0.11104 L-Tyrosine + 0.056954 L-Cysteine + 0.00793966 Tetrahydrofolate + 0.00793966 Cl- + 0.34746 L-Leucine + 0.0160101 dATP + 0.00793966 Putrescine + 0.0819482 L-Histidine + 0.161028 L-Proline + 0.148326 L-Asparagine + 0.00793966 Co2+ + 0.307716 L-Valine + 0.186842 L-Threonine + 0.00793966 Calomide + 0.00793966 10-Formyltetrahydrofolate + 0.00793966 K+ + 0.00793966 Riboflavin + 0.010866 dGTP + 0.00793966 Mg + 0.00793966 Spermidine + 0.270429 L-Isoleucine + 0.00793966 5-Methyltetrahydrofolate + 0.010866 dCTP + 0.0160101 TTP + 0.00793966 Siroheme + 0.00180606 Bactoprenyl diphosphate + 0.00793966 Fe2+ + 0.00793966 fe3 + 0.00180606 tcam + 0.00793966 ACP + 0.00793966 2-Demethylmenaquinone 8 + 0.00793966 Menaquinone 8 + 0.00858713 phosphatidylethanolamine dioctadecanoyl + 0.00858713 Phosphatidylglycerol dioctadecanoyl + 0.00793966 Ubiquinone-8 + 0.00180606 Peptidoglycan polymer (n subunits) + 0.00180606 glycerol teichoic acid (n=45), linked, unsubstituted + 0.00180606 glycerol teichoic acid (n=45), linked, D-ala substituted + 0.00180606 glycerol teichoic acid (n=45), linked, glucose substituted + 0.00858713 Diisoheptadecanoylphosphatidylethanolamine + 0.00858713 Dianteisoheptadecanoylphosphatidylethanolamine + 0.00858713 Diisoheptadecanoylphosphatidylglycerol + 0.00858713 Dianteisoheptadecanoylphosphatidylglycerol + 0.00180606 Stearoyllipoteichoic acid (n=24), linked, unsubstituted + 0.00180606 Isoheptadecanoyllipoteichoic acid (n=24), linked, unsubstituted + 0.00180606 Anteisoheptadecanoyllipoteichoic acid (n=24), linked, unsubstituted + 0.00180606 Stearoyllipoteichoic acid (n=24), linked, glucose substituted + 0.00180606 Isoheptadecanoyllipoteichoic acid (n=24), linked, glucose substituted + 0.00180606 Anteisoheptadecanoyllipoteichoic acid (n=24), linked, glucose substituted + 0.00180606 Stearoyllipoteichoic acid (n=24), linked, N-acetyl-D-glucosamine + 0.00180606 Isoheptadecanoyllipoteichoic acid (n=24), linked, N-acetyl-D-glucosamine + 0.00180606 Anteisoheptadecanoyllipoteichoic acid (n=24), linked, N-acetyl-D-glucosamine + 0.00180606 Stearoyllipoteichoic acid (n=24), linked, D-alanine substituted + 0.00180606 Isoheptadecanoyllipoteichoic acid (n=24), linked, D-alanine substituted + 0.00180606 Anteisoheptadecanoyllipoteichoic acid (n=24), linked, D-alanine substituted + 0.00858713 Stearoylcardiolipin (B. subtilis) + 0.00858713 Isoheptadecanoylcardiolipin (B. subtilis) + 0.00858713 Anteisoheptadecanoylcardiolipin (B. subtilis) + Protein biosynthesis + DNA replication + RNA transcription => 45.354 H2O + 41.257 ADP + 41.2491 Phosphate + 0.184898 PPi + 0.00793966 Dimethylbenzimidazole + 0.00793966 Cobinamide + Biomass + 0.00793966 apo-ACP + 0.00722423 Peptidoglycan polymer (n-1 subunits)